Purine metabolism - Pseudomonas sp. 31-12
KEGG pathway pssz00230
Organism: Pseudomonas sp. 31-12 (Prokaryotes > Bacteria > other Gammaproteobacteria > Pseudomonas)
Projected from a reference pathway through KEGG orthologs, so not all of it need apply to this organism.
Only part of this genome's gene assignments is listed here.
Class: Metabolism > Nucleotide metabolism

## Reactions
- 5-Phosphoribosylamine => 5'-Phosphoribosylglycinamide. ATP + 5-Phosphoribosylamine + Glycine <=> ADP + Orthophosphate + 5'-Phosphoribosylglycinamide (R04144, EC 6.3.4.13). Catalysed by phosphoribosylamine---glycine ligase: DJ564_04175.
- 1-(5'-Phosphoribosyl)-5-amino-4-imidazolecarboxamide => 1-(5'-Phosphoribosyl)-5-formamido-4-imidazolecarboxamide. 10-Formyltetrahydrofolate + 1-(5'-Phosphoribosyl)-5-amino-4-imidazolecarboxamide <=> Tetrahydrofolate + 1-(5'-Phosphoribosyl)-5-formamido-4-imidazolecarboxamide (R04560, EC 2.1.2.3). Catalysed by phosphoribosylaminoimidazolecarboxamide formyltransferase / IMP cyclohydrolase: purH (DJ564_04180).
- 1-(5'-Phosphoribosyl)-5-formamido-4-imidazolecarboxamide <=> IMP. IMP + H2O <=> 1-(5'-Phosphoribosyl)-5-formamido-4-imidazolecarboxamide (R01127, EC 3.5.4.10). Catalysed by phosphoribosylaminoimidazolecarboxamide formyltransferase / IMP cyclohydrolase: purH.
- 5-Hydroxy-2-oxo-4-ureido-2,5-dihydro-1H-imidazole-5-carboxylate => (S)-Allantoin. 5-Hydroxy-2-oxo-4-ureido-2,5-dihydro-1H-imidazole-5-carboxylate <=> (S)-Allantoin + CO2 (R06604, EC 4.1.1.97). Catalysed by 2-oxo-4-hydroxy-4-carboxy-5-ureidoimidazoline decarboxylase: uraD (DJ564_10040).
- (S)-Allantoin <=> Allantoate. (S)-Allantoin + H2O <=> Allantoate (R02425, EC 3.5.2.5). Catalysed by allantoinase: puuE (DJ564_10045).
- Allantoate <=> Urea. Allantoate + H2O <=> (S)-Ureidoglycolate + Urea (R02422, EC 3.5.3.4). Catalysed by allantoicase: alc (DJ564_10035).
- Guanine => Xanthine. Guanine + H2O <=> Xanthine + Ammonia (R01676, EC 3.5.4.3). Catalysed by guanine deaminase: guaD (DJ564_10490).
- AMP => Adenine. AMP + H2O <=> Adenine + D-Ribose 5-phosphate (R00182, EC 3.2.2.4). Catalysed by AMP nucleosidase: amn (DJ564_28660).
- Urea => HCO3- + Ammonia. Urea + 2 H2O <=> HCO3- + 2 Ammonia (R13420, EC 3.5.1.5). Catalysed by urease subunit alpha: ureC (DJ564_03990); urease subunit gamma: ureA (DJ564_04010).
- GTP => Guanosine 3'-diphosphate 5'-triphosphate. ATP + GTP <=> AMP + Guanosine 3'-diphosphate 5'-triphosphate (R00429, EC 2.7.6.5). Catalysed by GTP diphosphokinase / guanosine-3',5'-bis(diphosphate) 3'-diphosphatase: DJ564_00170.
- Guanosine 3',5'-bis(diphosphate) <=> GDP. Guanosine 3',5'-bis(diphosphate) + H2O <=> GDP + Diphosphate (R00336, EC 3.1.7.2). Catalysed by GTP diphosphokinase / guanosine-3',5'-bis(diphosphate) 3'-diphosphatase: DJ564_00170.
- ADP-ribose => D-Ribose 5-phosphate. ADP-ribose + H2O <=> AMP + D-Ribose 5-phosphate (R01054, EC 3.6.1.-). Catalysed by ADP compounds hydrolase: DJ564_02310.

## Modules complete in this genome
- De novo purine biosynthesis, PRPP + glutamine => IMP (M00048)
